# Cardiolipin Biosynthesis CL(i-12:0/i-14:0/i-19:0/i-19:0) (SMP0051956, PW052864)

Organism: Homo sapiens
Category: Disease

## Description
Cardiolipin (CL) is an important component of the inner mitochondrial membrane where it constitutes about 20% of the total lipid composition. It is essential for the optimal function of numerous enzymes that are involved in mitochondrial energy metabolism. (Wikipedia) Cardiolipin biosynthesis occurs mainly in the mitochondria, but there also exists an alternative synthesis route for CDP-diacylglycerol that takes place in the endoplasmic reticulum. This second route may supplement this pathway. All membrane-localized enzymes are coloured dark green in the image. First, dihydroxyacetone phosphate (or glycerone phosphate) from glycolysis is used by the cytosolic enzyme glycerol-3-phosphate dehydrogenase [NAD(+)] to synthesize sn-glycerol 3-phosphate. Second, the mitochondrial outer membrane enzyme glycerol-3-phosphate acyltransferase esterifies an acyl-group to the sn-1 position of sn-glycerol 3-phosphate to form 1-acyl-sn-glycerol 3-phosphate (lysophosphatidic acid or LPA). Third, the enzyme 1-acyl-sn-glycerol-3-phosphate acyltransferase converts LPA into phosphatidic acid (PA or 1,2-diacyl-sn-glycerol 3-phosphate) by esterifying an acyl-group to the sn-2 position of the glycerol backbone. PA is then transferred to the inner mitochondrial membrane to continue cardiolipin synthesis. Fourth, magnesium-dependent phosphatidate cytidylyltransferase catalyzes the conversion of PA into CDP-diacylglycerol. Fifth, CDP-diacylglycerol--glycerol-3-phosphate 3-phosphatidyltransferase synthesizes phosphatidylglycerophosphate (PGP). Sixth, phosphatidylglycerophosphatase and protein-tyrosine phosphatase dephosphorylates PGP to form phosphatidylglycerol (PG). Last, cardiolipin synthase catalyzes the synthesis of cardiolipin by transferring a phosphatidyl group from a second CDP-diacylglycerol to PG. It requires a divalent metal cation cofactor. Newly synthesized cardiolipins undergo remodeling, a process carried out by the enzyme tafazzin. A mutated tafazzin gene disrupts this post-synthetic remodeling and causes Barth syndrome (BTHS), an X-linked human disease (PMID: 16973164). BTHS patients seem to lack acyl specificity and consequently, many potential cardiolipin species can exist (PMID: 16226238).

## Steps
1. NADH + Dihydroxyacetone phosphate + Hydrogen Ion => NAD + Glycerol 3-phosphate; enzyme: Glycerol-3-phosphate dehydrogenase [NAD(+)], cytoplasmic (GPD1)
2. Isododecanoyl-CoA + Glycerol 3-phosphate => Coenzyme A + LPA(i-12:0/0:0); enzyme: Glycerol-3-phosphate acyltransferase 1, mitochondrial (GPAM)
3. LPA(i-12:0/0:0) + Isotetradecanoyl-CoA => Coenzyme A + PA(i-12:0/i-14:0); enzyme: 1-acyl-sn-glycerol-3-phosphate acyltransferase epsilon (AGPAT5)
4. PA(i-12:0/i-14:0) + Cytidine triphosphate => Pyrophosphate + CDP-DG(i-12:0/i-14:0); enzyme: Phosphatidate cytidylyltransferase 2 (CDS2); EC 2.7.7.41
5. Glycerol 3-phosphate + CDP-DG(i-12:0/i-14:0) => Cytidine monophosphate + PGP(i-12:0/i-14:0); enzyme: CDP-diacylglycerol--glycerol-3-phosphate 3-phosphatidyltransferase, mitochondrial (PGS1); EC 2.7.8.5
6. PGP(i-12:0/i-14:0) + Water => PG(i-12:0/i-14:0) + Phosphate; enzyme: Phosphatidylglycerophosphatase and protein-tyrosine phosphatase 1 (PTPMT1)
7. PG(i-12:0/i-14:0) + CDP-DG(i-19:0/i-19:0) => Cytidine monophosphate + CL(i-12:0/i-14:0/i-19:0/i-19:0); enzyme: Cardiolipin synthase (CRLS1)

## Linked pathways
Glycolysis via Dihydroxyacetone phosphate

## Proteins
Phosphatidate cytidylyltransferase 2 (CDS2, O95674); Cardiolipin synthase (CRLS1, Q9UJA2); CDP-diacylglycerol--glycerol-3-phosphate 3-phosphatidyltransferase, mitochondrial (PGS1, Q32NB8); Glycerol-3-phosphate acyltransferase 1, mitochondrial (GPAM, Q9HCL2); Glycerol-3-phosphate dehydrogenase [NAD(+)], cytoplasmic (GPD1, P21695); Phosphatidylglycerophosphatase and protein-tyrosine phosphatase 1 (PTPMT1, Q8WUK0); 1-acyl-sn-glycerol-3-phosphate acyltransferase epsilon (AGPAT5, Q9NUQ2)

## Metabolites
CDP-DG(i-12:0/i-14:0); CDP-DG(i-19:0/i-19:0); CL(i-12:0/i-14:0/i-19:0/i-19:0); Coenzyme A; Cytidine monophosphate; Cytidine triphosphate; Dihydroxyacetone phosphate; Glycerol 3-phosphate; Hydrogen Ion; Isododecanoyl-CoA; Isotetradecanoyl-CoA; LPA(i-12:0/0:0); NAD; NADH; PA(i-12:0/i-14:0); PG(i-12:0/i-14:0); PGP(i-12:0/i-14:0); Phosphate; Pyrophosphate; Water

## References
PMID 16678169, PMID 21173190, PMID 22409430, PMID 18238778, PMID 16460752, PMID 24549054, PMID 7772607, PMID 14702039, PMID 17974005